Lipopolysaccharide biosynthesis in Myxococcus stipitatus (strain DSM 14675 / JCM 12634 / Mx s8)
Subsystem of Path2Models BMID000000142476, a genome-scale metabolic model of Myxococcus stipitatus (strain DSM 14675 / JCM 12634 / Mx s8). It holds 11 reactions and 11 genes.
The model assigns no subsystems; reactions are grouped by the KEGG pathway of their KEGG reaction, so a group may be only a fragment of its pathway. Arrows are two-way because the pipeline did not curate directions.

1. R05146 (MNXR37169_i), EC 2.3.1.-
   (KDO)2-(lauroyl)-lipid IVA + holo-[acyl-carrier protein] <=> a dodecanoyl-[acp] + (KDO)2-lipid IVA  (intracellular)
   Genes: MYSTI_01100 or MYSTI_07752

2. CMP-3-deoxy-D-manno-oct-2-ulosonate:(KDO)-lipid IVA 3-deoxy-D-manno-oct-2-ulosonate transferase (MNXR3620_i), EC 2.4.99.13
   H(+) + CMP + (KDO)2-lipid IVA <=> (KDO)-lipid IVA + CMP-3-deoxy-D-manno-octulosonate  (intracellular)
   Genes: MYSTI_05171

3. CTP:3-deoxy-D-manno-octulosonate cytidylyltransferase (MNXR3174_i), EC 2.7.7.38
   H(+) + diphosphate(3-) + CMP-3-deoxy-D-manno-octulosonate <=> CTP(3-) + 3-deoxy-D-manno-octulosonate  (intracellular)
   Genes: MYSTI_01142

4. 3-Deoxy-D-manno-octulosonate-8-phosphate 8-phosphohydrolase (MNXR3175_i), EC 3.1.3.45
   phosphate + 3-deoxy-D-manno-octulosonate <=> 8-phosphonato-3-deoxy-D-manno-oct-2-ulosonate(3-) + H2O  (intracellular)
   Genes: MYSTI_01136

5. phosphoenolpyruvate:D-arabinose-5-phosphate C-(1-carboxyvinyl)transferase (phosphate-hydrolysing, 2-carboxy-2-oxoethyl-forming) (MNXR3176_i), EC 2.5.1.55, 4.1.2.16
   D-arabinose 5-phosphate + H2O + phosphoenolpyruvate <=> 8-phosphonato-3-deoxy-D-manno-oct-2-ulosonate(3-) + phosphate  (intracellular)
   Genes: MYSTI_01137

6. CMP-3-deoxy-D-manno-oct-2-ulosonate:lipid IVA 3-deoxy-D-manno-oct-2-ulosonate transferase (MNXR3619_i), EC 2.4.99.12
   H(+) + (KDO)-lipid IVA + CMP <=> lipid IVA(4-) + CMP-3-deoxy-D-manno-octulosonate  (intracellular)
   Genes: MYSTI_05171

7. ATP:2,3,2',3'-tetrakis(3-hydroxytetradecanoyl)-D-glucosaminyl-beta-D-1,6-glucosaminyl-alpha-phosphate 4-O'-phosphotransferase (MNXR5010_i), EC 2.7.1.130
   H(+) + lipid IVA(4-) + ADP <=> lipid A disaccharide + ATP  (intracellular)
   Genes: MYSTI_05168

8. UDP-2,3-bis(3-hydroxytetradecanoyl)glucosamine:2,3-bis-(3-hydroxytetradecanoyl)-alpha-D-glucosaminyl-1-phosphate 2,3-bis(3-hydroxytetradecanoyl)-glucosaminyltransferase (MNXR55674_i), EC 2.4.1.182
   H(+) + lipid A disaccharide + UDP <=> UDP-2,3-bis(3-hydroxytetradecanoyl)-D-glucosamine(2-) + lipid X(2-)  (intracellular)
   Genes: MYSTI_05175

9. (3R)-3-hydroxymyristoyl-[acyl-carrier protein]:UDP-3-O-[(3R)-3-hydroxymyristoyl]-alpha-D-glucosamine N-acetyltransferase (MNXR36061_i), EC 2.3.1.191
   UDP-2,3-bis(3-hydroxytetradecanoyl)-D-glucosamine(2-) + holo-[acyl-carrier protein] <=> (3R)-3-Hydroxytetradecanoyl-[acyl-carrier protein] + UDP-3-O-[(3R)-3-hydroxytetradecanoyl]-D-glucosamine(1-)  (intracellular)
   Genes: MYSTI_05183

10. (R)-3-Hydroxytetradecanoly-[acyl-carrier-protein]:UDP-N-acetyl-glucosamine 3-O-(3-hydroxytetradecanoyl)transferase (MNXR36064_i), EC 2.3.1.129
   UDP-3-O-[(3R)-3-hydroxytetradecanoyl]-N-acetyl-alpha-D-glucosamine + holo-[acyl-carrier protein] <=> (3R)-3-Hydroxytetradecanoyl-[acyl-carrier protein] + UDP-N-acetyl-alpha-D-glucosamine(2-)  (intracellular)
   Genes: MYSTI_05181

11. UDP-3-O-[(3R)-3-hydroxymyristoyl]-N-acetylglucosamine amidohydrolase (MNXR56025_i), EC 3.5.1.108
   H2O + UDP-3-O-[(3R)-3-hydroxytetradecanoyl]-N-acetyl-alpha-D-glucosamine <=> UDP-3-O-[(3R)-3-hydroxytetradecanoyl]-D-glucosamine(1-) + acetate  (intracellular)
   Genes: MYSTI_05460

Genes: MYSTI_01142, MYSTI_01136, MYSTI_05168, MYSTI_05175, MYSTI_01100, MYSTI_07752, MYSTI_05171, MYSTI_01137, MYSTI_05183, MYSTI_05460, MYSTI_05181